# De Novo Triacylglycerol Biosynthesis TG(20:0/22:6(4Z,7Z,10Z,13Z,16Z,19Z)/18:1(9Z)) (PW135533)

Organism: Mus musculus
Category: Metabolic
Propagated by homology from PW020336

## Reactions among these elements
1. Dihydroxyacetone phosphate + NADH => Glycerol 3-phosphate + NAD; catalysed by Glycerol-3-phosphate dehydrogenase [NAD(+)], cytoplasmic (Gpd1)
2. Eicosanoyl-CoA + Glycerol 3-phosphate => Coenzyme A + LysoPA(20:0/0:0); catalysed by Glycerol-3-phosphate acyltransferase (Gpam)
3. LysoPA(20:0/0:0) + Docosahexaenoyl-CoA => Coenzyme A + PA(20:0/22:6(4Z,7Z,10Z,13Z,16Z,19Z)); catalysed by 1-Acyl-sn-glycerol-3-phosphate acyltransferase (Agpat2)
4. PA(20:0/22:6(4Z,7Z,10Z,13Z,16Z,19Z)) + Water => DG(20:0/22:6(4Z,7Z,10Z,13Z,16Z,19Z)/0:0) + Phosphate; catalysed by Phosphatidate phosphatase (Lpin1)
5. DG(20:0/22:6(4Z,7Z,10Z,13Z,16Z,19Z)/0:0) + Oleoyl-CoA => TG(20:0/22:6(4Z,7Z,10Z,13Z,16Z,19Z)/18:1(9Z)) + Coenzyme A; catalysed by Diacylglycerol O-acyltransferase

## Proteins
Glycerol-3-phosphate dehydrogenase [NAD(+)], cytoplasmic (Gpd1, P13707)

## Metabolites
Coenzyme A; DG(20:0/22:6(4Z,7Z,10Z,13Z,16Z,19Z)/0:0); Dihydroxyacetone phosphate; Docosahexaenoyl-CoA; Eicosanoyl-CoA; Glycerol 3-phosphate; Hydrogen Ion; LysoPA(20:0/0:0); NAD; NADH; Oleoyl-CoA; PA(20:0/22:6(4Z,7Z,10Z,13Z,16Z,19Z)); Phosphate; TG(20:0/22:6(4Z,7Z,10Z,13Z,16Z,19Z)/18:1(9Z)); Water

## Description
A triglyceride (TG, triacylglycerol, TAG, or triacylglyceride) is an ester derived from glycerol and three fatty acids. Triglycerides are the main constituents of body fat in humans and other animals, as well as vegetable fat. They are also present in the blood to enable the bidirectional transference of adipose fat and blood glucose from the liver, and are a major component of human skin oils. (Wikipedia) De novo biosynthesis of triglycerides is also known as the phosphatidic acid pathway, and it is mainly associated with the liver and adipose tissue. All membrane-localized enzymes are coloured dark green in the image. First, dihydroxyacetone phosphate (or glycerone phosphate) from glycolysis is used by the cytosolic enzyme glycerol-3-phosphate dehydrogenase [NAD(+)] to synthesize sn-glycerol 3-phosphate. Second, the mitochondrial outer membrane enzyme glycerol-3-phosphate acyltransferase esterifies an acyl-group to the sn-1 position of sn-glycerol 3-phosphate to form 1-acyl-sn-glycerol 3-phosphate (lysophosphatidic acid or LPA). The next three steps are localized to the endoplasmic reticulum membrane. The enzyme 1-acyl-sn-glycerol-3-phosphate acyltransferase converts LPA into phosphatidic acid (1,2-diacyl-sn-glycerol 3-phosphate) by esterifying an acyl-group to the sn-2 position of the glycerol backbone. Next, magnesium-dependent phosphatidate phosphatase catalyzes the conversion of phosphatidic acid into diacylglycerol. Last, the enzyme diacylglycerol O-acyltransferase synthesizes triacylglycerol from diacylglycerol and a fatty acyl-CoA.